Nucleotide Metabolism in an organism or community that the file does not name
Subsystem of SRR9275141.asm1 (Gibbons-Lab/2021_microbiome_course_data), a genome-scale metabolic model of an organism or community that the file does not name. It holds 15 reactions and 15 genes.
The model file names no subsystems; reactions are grouped by the subsystem or pathway that their identifiers have in BiGG, VMH, KEGG or MetaCyc, so a group may be only a fragment of its pathway.

- AMP + Inorganic triphosphate <=> ADP + Diphosphate in the cytosol. Adenylate kinase (Inorganic triphosphate) (EC 2.7.4.3), encoded by k141_31_27.
- AMP + Inorganic triphosphate <=> ADP + Diphosphate in the cytosol. Adenylate kinase (Inorganic triphosphate), encoded by k141_31_27.
- ADPribose + H2O => AMP + Alpha-D-Ribose 5-phosphate + 2 H+ in the cytosol. ADPribose diphosphatase, encoded by k141_42_7.
- 5-amino-1-(5-phospho-D-ribosyl)imidazole + ATP + Bicarbonate => 5-amino-1-(5-phospho-D-ribosyl)imidazole-4-carboxylate + ADP + H+ + Phosphate in the cytosol. NCAIR synthetase and NCAIR mutase, encoded by k141_42_150 and k141_42_151.
- L-Aspartate + Carbamoyl phosphate => N-Carbamoyl-L-aspartate + H+ + Phosphate in the cytosol. Aspartate carbamoyltransferase, encoded by k141_38_22.
- ATP + Pyridoxamine => ADP + Pyridoxamine 5'-phosphate + H+ in the cytosol. ATP pyridoxal 5'-phosphotransferase, encoded by k141_15_16.
- Cytidine + DTTP <=> CMP + DTDP + H+ in the cytosol. DTTP cytidine 5'-phosphotransferase, no gene assigned.
- DTTP + NAD+ <=> DTDP + NADP+ + H+ in the cytosol. NAD kinase dTTP, encoded by k141_42_67.
- ATP + Ammonium + UTP => ADP + CTP + 2 H+ + Phosphate in the cytosol. CTP synthase  NH3 (EC 6.3.4.2), encoded by k141_36_27.
- (S)-Dihydroorotate + NAD+ => H+ + NADH + Orotate in the cytosol. Dihydoorotic acid dehydrogenase NAD, encoded by k141_38_26 and k141_38_27.
- ATP + Deoxyribose => 2-Deoxy-D-ribose 5-phosphate + ADP + H+ in the cytosol. Deoxyribokinase, encoded by k141_32_11.
- ATP + L-Glutamate + TRNA (Glu) => AMP + L-Glutamyl-tRNA(Glu) + Diphosphate in the cytosol. Glutamyl-tRNA synthetase, encoded by k141_60_2.
- 5-Methylcytosine + H2O + H+ => Ammonium + Thymine in the cytosol. 5-Methylcytosine aminohydrolase (EC 3.5.4.1), encoded by k141_59_25 or k141_6_10.
- Inosine + Phosphate <=> Hypoxanthine + Alpha-D-Ribose 1-phosphate in the cytosol. Purine-nucleoside phosphorylase (Inosine), no gene assigned.
- Cytidine + ITP => CMP + IDP + H+ in the cytosol. ITP cytidine 5'-phosphotransferase, encoded by k141_42_221.